Ethylbenzene degradation in Calditerrivibrio nitroreducens (strain DSM 19672 / NBRC 101217 / Yu37-1)
Subsystem of Path2Models BMID000000140866, a genome-scale metabolic model of Calditerrivibrio nitroreducens (strain DSM 19672 / NBRC 101217 / Yu37-1). It holds 1 reaction and 1 gene.
The model assigns no subsystems; reactions are grouped by the KEGG pathway of their KEGG reaction, so a group may be only a fragment of its pathway. Arrows are two-way because the pipeline did not curate directions.

reaction | equation | compartment | EC | gene rule | PMID
R05506 | CoA + 3-oxo-3-phenylpropionyl-CoA ⇌ acetyl-CoA(4-) + benzoyl-CoA | intracellular | 2.3.1.-, 2.3.1.16 | Calni_0351 | -